One subsystem of 61171.3 (emmamglass/ProbioticsAndWomensHealth), a genome-scale metabolic model of Holdemania filiformis: 29 reactions and 74 genes.
The model file names no subsystems; reactions are grouped by the subsystem or pathway that their identifiers have in BiGG, VMH, KEGG or MetaCyc, so a group may be only a fragment of its pathway.
Gene identifiers with a prefix, such as eio:H9L01_04605, appear to be sequence matches in KEGG and can belong to other species.

reaction | equation | compartment | EC | gene rule | PMID
Protein-N(pai)-phosphohistidine:sugar N(pai)-phosphotransferase | ALPHA-D-GLUCOSE + Protein N-pros-phosphohistidine <=> 6-O-phosphonato-alpha-D-glucopyranose + Protein histidine | cytosol | 2.7.1.69 | eio:H9L01_04605 or bck:BCO26_0204 or erd:G7062_08235 or lcr:LCRIS_01841 or eio:H9L01_04595 or has:Halsa_1861 or aarg:Aargi30884_19370 or ciu:G4D55_04215 or pta:HPL003_01225 or erh:ERH_0020 | -
Protein-N(pai)-phosphohistidine:sugar N(pai)-phosphotransferase | Salicin + Protein N-pros-phosphohistidine <=> Salicin-6P + Protein histidine | cytosol | 2.7.1.69 | eio:H9L01_04605 or bck:BCO26_0204 or erd:G7062_08235 or panp:PSNIH2_15450 or lcr:LCRIS_01841 or has:Halsa_1861 or aarg:Aargi30884_19370 or ciu:G4D55_04215 or pta:HPL003_01225 or cbei:LF65_00757 | -
Salicin 6-phosphate glucohydrolase | Salicin-6P + H2O <=> Saligenin + beta-D-Glucose 6-phosphate | cytosol | 3.2.1.86 | pft:JBW_04374 or tae:TepiRe1_0055 or erb:A4V01_02095 or ehr:EHR_10955 or csr:Cspa_c53720 or marr:BKP56_05525 or tap:GZ22_02535 or cbv:U729_1026 or erm:EYR00_12690 or pdc:CDIF630_03362 or cdf:CD630_03890 or srr:SerAS9_1958 or erb:A4V01_01000 or lte:JMUB4039_0156 or cdy:F3K33_23770 or pkb:B4V02_13185 or erb:A4V01_05955 or ciu:G4D55_16250 or ccb:Clocel_1019 or csr:Cspa_c49290 | -
Arbutin 6-phosphate glucohydrolase | Arbutin-6P + H2O <=> Quinol + beta-D-Glucose 6-phosphate | cytosol | 3.2.1.86 | pft:JBW_04374 or tae:TepiRe1_0055 or erb:A4V01_02095 or ehr:EHR_10955 or csr:Cspa_c53720 or marr:BKP56_05525 or tap:GZ22_02535 or cbv:U729_1026 or erm:EYR00_12690 or pdc:CDIF630_03362 or cdf:CD630_03890 or srr:SerAS9_1958 or erb:A4V01_01000 or lte:JMUB4039_0156 or cdy:F3K33_23770 or pkb:B4V02_13185 or erb:A4V01_05955 or ciu:G4D55_16250 or ccb:Clocel_1019 or csr:Cspa_c49290 | -
Glucokinase | ATP + beta-D-Glucose <=> ADP + H+ + beta-D-Glucose 6-phosphate | cytosol | 2.7.1.1, 2.7.1.2 | mum:FCL38_14945 or atm:ANT_08960 or pnr:AT302_01195 or bum:AXG89_10380 or myl:C3E77_01360 or ciu:G4D55_08815 | -
Glucose-6-Phosphate Isomerase | D-glucose-6-phosphate <=> beta-D-Glucose 6-phosphate | cytosol | 5.1.3.15, 5.3.1.9 | prm:EW15_2119 or eri:EEI45_01100 or ciu:G4D55_07900 | -
Glucose-6-Phosphate Isomerase | beta-D-Glucose 6-phosphate <=> D-fructose-6-phosphate | cytosol | 5.3.1.9 | eri:EEI45_01100 or ciu:G4D55_07900 | -
Protein-N(pai)-phosphohistidine:sugar N(pai)-phosphotransferase | Ursin + Protein N-pros-phosphohistidine <=> Arbutin-6P + Protein histidine | cytosol | 2.7.1.69 | eio:H9L01_04605 or bck:BCO26_0204 or erd:G7062_08235 or panp:PSNIH2_15450 or lcr:LCRIS_01841 or has:Halsa_1861 or aarg:Aargi30884_19370 or ciu:G4D55_04215 or pta:HPL003_01225 or cbei:LF65_00757 | -
ATP:alpha-D-glucose 6-phosphotransferase | ATP + ALPHA-D-GLUCOSE <=> ADP + H+ + 6-O-phosphonato-alpha-D-glucopyranose | cytosol | 2.7.1.1, 2.7.1.2 | mum:FCL38_14945 or atm:ANT_08960 or pnr:AT302_01195 or bum:AXG89_10380 or myl:C3E77_01360 or ciu:G4D55_08815 | -
RXN-6182 | 6-O-phosphonato-alpha-D-glucopyranose <=> 6-O-phosphonato-beta-D-fructofuranose | cytosol | 5.3.1.9 | eri:EEI45_01100 or ciu:G4D55_07900 | -
6-phosphofructokinase | ATP + 6-O-phosphonato-beta-D-fructofuranose <=> ADP + H+ + 1,6-di-O-phosphonato-beta-D-fructofuranose | cytosol | 2.7.1.11 | aarg:Aargi30884_02960 | -
1,6-Diphosphofructose aldolase | 1,6-di-O-phosphonato-beta-D-fructofuranose <=> Glycerone-phosphate + Glyceraldehyde3-phosphate | cytosol | 4.1.2.13 | bthv:CQJ30_17510 or erd:G7062_02740 or ciu:G4D55_01430 or acac:EYQ97_00605 or ciu:G4D55_04135 or ciu:G4D55_12005 | -
Triosephosphate Isomerase | Glyceraldehyde3-phosphate <=> Glycerone-phosphate | cytosol | 5.3.1.1 | aarg:Aargi30884_26600 | -
3-phosphoglyceraldehyde dehydrogenase | NAD + Phosphate + Glyceraldehyde3-phosphate <=> NADH + H+ + 1,3-Bisphospho-D-glycerate | cytosol | 1.2.1.12, 1.2.1.59 | cso:CLS_28890 | -
3-PGK | ATP + 3-Phosphoglycerate <=> ADP + 1,3-Bisphospho-D-glycerate | cytosol | 2.7.2.3 | dsd:GD606_04755 or erd:G7062_04635 | -
2-Phospho-D-glycerate 2,3-phosphomutase | 3-Phosphoglycerate <=> 2-Phospho-D-glycerate | cytosol | 5.4.2.1, 5.4.2.11, 5.4.2.12 | noz:DMB37_07705 or cbz:Cbs_3168 or ciu:G4D55_20365 | -
14-3-2-protein | 2-Phospho-D-glycerate <=> H2O + Phosphoenolpyruvate | cytosol | 4.2.1.11 | fro:AALO17_07220 | -
ATP:pyruvate 2-O-phosphotransferase | ADP + Phosphoenolpyruvate + H+ <=> ATP + Pyruvate | cytosol | 2.7.1.40 | eri:EEI45_05120 | -
pyruvate synthase | CoA + Pyruvate + 2 Oxidizedferredoxin <=> CO2 + Acetyl-CoA + 2 Reducedferredoxin + H+ | cytosol | 1.2.7.-, 1.2.7.1 | ciu:G4D55_06805 or bpro:PMF13cell1_02031 or byl:A4V09_15250 or ppd:Ppro_0471 | -
Acetate--Coa Ligase (Adp-Forming) | ATP + CoA + Acetate <=> ADP + Phosphate + Acetyl-CoA | cytosol | 6.2.1.13 | cbt:CLH_1050 | -
(S)-Lactate:NAD+ oxidoreductase | L-Lactate + NAD <=> NADH + Pyruvate + H+ | cytosol | 1.1.1.27 | aarg:Aargi30884_27360 | -
pyruvate dehydrogenase E1 component alpha subunit | Pyruvate + TPP + H+ => CO2 + 2-Hydroxyethyl-ThPP | cytosol | 1.2.4.1, 2.2.1.6, 4.1.1.1 | puf:UFO1_4183 | -
Gtp:Oxaloacetate Carboxy-Lyase (Adding Gtp;Phosphoenolpyruvate-Forming) | Oxaloacetate + GTP <=> CO2 + GDP + Phosphoenolpyruvate | cytosol | 4.1.1.32 | tbz:BK011_03200 or tbm:BK010_04020 | -
Enzyme N6-(Dihydrolipoyl)Lysine:Nad+ Oxidoreductase; Dihydrolipoyl Dehydrogenase | Dihydrolipoamide-E + NAD <=> Enzyme N6-(lipoyl)lysine + NADH + H+ | cytosol | 1.8.1.4 | hsd:SD1D_1811 | -
ALCOHOL-DEHYDROG-RXN | Ethanol + NAD <=> NADH + H+ + Acetaldehyde | cytosol | 1.1.1.1, 1.1.1.71 | pman:OU5_6043 or clo:HMPREF0868_0538 | -
Aldehyde Dehydrogenase, Putative (Aldh) | Acetaldehyde + H2O + NAD <=> NADH + Acetate + 2 H+ | cytosol | 1.2.1.3, 1.2.1.5 | bhan:CGC63_11095 | -
Phosphoglucomutase | Glucose-1-phosphate <=> D-glucose-6-phosphate | cytosol | 5.4.2.2, 5.4.2.5 | salx:SALLE_v1c03860 or ciu:G4D55_18470 | -
Itp:Oxaloacetate Carboxy-Lyase (Adding Itp; Phosphoenolpyruvate-Forming) | Oxaloacetate + ITP => CO2 + Phosphoenolpyruvate + IDP | cytosol | 4.1.1.32 | tbz:BK011_03200 or tbm:BK010_04020 | -
Aldose 1-epimerase | D-Glucose <=> beta-D-Glucose | cytosol | 5.1.3.3 | csci:HDCHBGLK_03553 or synp:Syn7502_02178 | -

Genes: ciu:G4D55_06805, bpro:PMF13cell1_02031, byl:A4V09_15250, ppd:Ppro_0471, pft:JBW_04374, tae:TepiRe1_0055, erb:A4V01_02095, ehr:EHR_10955, csr:Cspa_c53720, marr:BKP56_05525, tap:GZ22_02535, cbv:U729_1026, erm:EYR00_12690, pdc:CDIF630_03362, cdf:CD630_03890, srr:SerAS9_1958, erb:A4V01_01000, lte:JMUB4039_0156, cdy:F3K33_23770, pkb:B4V02_13185, erb:A4V01_05955, ciu:G4D55_16250, ccb:Clocel_1019, csr:Cspa_c49290, aarg:Aargi30884_26600, bthv:CQJ30_17510, erd:G7062_02740, ciu:G4D55_01430, acac:EYQ97_00605, ciu:G4D55_04135, ciu:G4D55_12005, eio:H9L01_04605, bck:BCO26_0204, erd:G7062_08235, lcr:LCRIS_01841, eio:H9L01_04595, has:Halsa_1861, aarg:Aargi30884_19370, ciu:G4D55_04215, pta:HPL003_01225, erh:ERH_0020, panp:PSNIH2_15450, cbei:LF65_00757, noz:DMB37_07705, cbz:Cbs_3168, ciu:G4D55_20365, cso:CLS_28890, hsd:SD1D_1811, mum:FCL38_14945, atm:ANT_08960, pnr:AT302_01195, bum:AXG89_10380, myl:C3E77_01360, ciu:G4D55_08815, bhan:CGC63_11095, pman:OU5_6043, clo:HMPREF0868_0538, fro:AALO17_07220, aarg:Aargi30884_27360, aarg:Aargi30884_02960, prm:EW15_2119, eri:EEI45_01100, ciu:G4D55_07900, dsd:GD606_04755, erd:G7062_04635, salx:SALLE_v1c03860, ciu:G4D55_18470, eri:EEI45_05120, tbz:BK011_03200, tbm:BK010_04020, csci:HDCHBGLK_03553, synp:Syn7502_02178, cbt:CLH_1050, puf:UFO1_4183

Subsystem: Glycolysis / Gluconeogenesis